Pathway: Biosynthesis of secondary metabolites - Echinicola strongylocentroti (part 3 of 3)
KEGG pathway est01110
Organism: Echinicola strongylocentroti (Prokaryotes > Bacteria > Bacteroidota > Echinicola)
Genes are placed on KEGG's reference pathway by orthology. The organism may not use every step.

Further reactions
- sn-Glycerol 3-phosphate <=> Glycerone phosphate. sn-Glycerol 3-phosphate + NADP+ <=> Glycerone phosphate + NADPH + H+ (R00844, EC 1.1.1.94). Catalysed by glycerol-3-phosphate dehydrogenase (NAD(P)+): DN752_08130.
- sn-Glycerol 3-phosphate <=> Glycerone phosphate. sn-Glycerol 3-phosphate + FAD <=> Glycerone phosphate + FADH2 (R00848, EC 1.1.5.3). Catalysed by glycerol-3-phosphate dehydrogenase: DN752_14825.
- sn-Glycerol 3-phosphate <=> 1-Acyl-sn-glycerol 3-phosphate. sn-Glycerol 3-phosphate + Acyl-CoA <=> 1-Acyl-sn-glycerol 3-phosphate + CoA (R00851, EC 2.3.1.15). Catalysed by glycerol-3-phosphate O-acyltransferase: DN752_08125.
- D-Ribulose 5-phosphate <=> D-Xylulose 5-phosphate (R01529, EC 5.1.3.1). Catalysed by ribulose-phosphate 3-epimerase: DN752_00100.
- 2-Polyprenyl-6-methoxy-1,4-benzoquinone <=> 2-Polyprenyl-3-methyl-6-methoxy-1,4-benzoquinone. 2-Polyprenyl-6-methoxy-1,4-benzoquinone + S-Adenosyl-L-methionine <=> 2-Polyprenyl-3-methyl-6-methoxy-1,4-benzoquinone + S-Adenosyl-L-homocysteine (R08774). Catalysed by demethylmenaquinone methyltransferase / 2-methoxy-6-polyprenyl-1,4-benzoquinol methylase: DN752_15105.
- D-Fructose 6-phosphate <=> D-Fructose 1,6-bisphosphate. ATP + D-Fructose 6-phosphate <=> ADP + D-Fructose 1,6-bisphosphate (R00756, EC 2.7.1.11). Catalysed by 6-phosphofructokinase 1: pfkA (DN752_17245), pfkA (DN752_17515).
- D-Fructose 1,6-bisphosphate <=> Glycerone phosphate + D-Glyceraldehyde 3-phosphate (R01068, EC 4.1.2.13). Catalysed by fructose-bisphosphate aldolase, class II: DN752_20570.
- D-Glyceraldehyde 3-phosphate <=> Glycerone phosphate (R01015, EC 5.3.1.1). Catalysed by triosephosphate isomerase (TIM): DN752_13030.
- D-Glyceraldehyde 3-phosphate <=> 3-Phospho-D-glyceroyl phosphate. D-Glyceraldehyde 3-phosphate + Orthophosphate + NAD+ <=> 3-Phospho-D-glyceroyl phosphate + NADH + H+ (R01061, EC 1.2.1.12). Catalysed by glyceraldehyde 3-phosphate dehydrogenase (phosphorylating): gap (DN752_21440), gap (DN752_21825).
- D-Glyceraldehyde 3-phosphate + D-Fructose 6-phosphate <=> D-Erythrose 4-phosphate + D-Xylulose 5-phosphate. D-Fructose 6-phosphate + D-Glyceraldehyde 3-phosphate <=> D-Erythrose 4-phosphate + D-Xylulose 5-phosphate (R01067, EC 2.2.1.1). Catalysed by transketolase: DN752_21285, DN752_21290.
- D-Glyceraldehyde 3-phosphate + Sedoheptulose 7-phosphate <=> D-Xylulose 5-phosphate + D-Ribose 5-phosphate. Sedoheptulose 7-phosphate + D-Glyceraldehyde 3-phosphate <=> D-Ribose 5-phosphate + D-Xylulose 5-phosphate (R01641, EC 2.2.1.1). Catalysed by transketolase: DN752_21285, DN752_21290.
- D-Ribose 5-phosphate <=> 5-Phospho-alpha-D-ribose 1-diphosphate. ATP + D-Ribose 5-phosphate <=> AMP + 5-Phospho-alpha-D-ribose 1-diphosphate (R01049, EC 2.7.6.1). Catalysed by ribose-phosphate pyrophosphokinase: DN752_06135.
- D-Ribose 5-phosphate <=> D-Ribulose 5-phosphate (R01056, EC 5.3.1.6). Catalysed by ribose 5-phosphate isomerase B: rpiB (DN752_11975), DN752_20650.
- D-Glyceraldehyde 3-phosphate + Sedoheptulose 7-phosphate <=> D-Erythrose 4-phosphate + D-Fructose 6-phosphate. Sedoheptulose 7-phosphate + D-Glyceraldehyde 3-phosphate <=> D-Erythrose 4-phosphate + D-Fructose 6-phosphate (R08575, EC 2.2.1.2). Catalysed by transaldolase: fsa (DN752_18520).
- D-Fructose 6-phosphate <=> D-Fructose 1,6-bisphosphate. D-Fructose 1,6-bisphosphate + H2O <=> D-Fructose 6-phosphate + Orthophosphate (R00762, EC 3.1.3.11). Catalysed by fructose-1,6-bisphosphatase I: DN752_15125, DN752_22795.
- 2-Oxoadipate <=> Glutaryl-CoA. 2-Oxoadipate + CoA + NAD+ <=> Glutaryl-CoA + CO2 + NADH + H+ (R01933, EC 1.2.1.-). Catalysed by dihydrolipoyl dehydrogenase: lpdA; 2-oxoglutarate dehydrogenase E2 component (dihydrolipoamide succinyltransferase): DN752_10210, DN752_18215.
- Glutaryl-CoA <=> Crotonoyl-CoA. Glutaryl-CoA + Electron-transferring flavoprotein <=> Crotonoyl-CoA + Reduced electron-transferring flavoprotein + CO2 (R02488, EC 1.3.8.6). Catalysed by glutaryl-CoA dehydrogenase: DN752_10035, DN752_21655.
- Deacetylcephalosporin C <=> Cephalosporin C. Cephalosporin C + H2O <=> Deacetylcephalosporin C + Acetate (R03062, EC 3.1.1.41). Catalysed by cephalosporin-C deacetylase: DN752_14160.
- Cephalosporin C <=> (7R)-7-(5-Carboxy-5-oxopentanoyl)aminocephalosporinate. Cephalosporin C + H2O + Oxygen <=> (7R)-7-(5-Carboxy-5-oxopentanoyl)aminocephalosporinate + Ammonia + Hydrogen peroxide (R07400, EC 1.4.3.3). Catalysed by D-amino-acid oxidase: DN752_15970.
- Indole <=> L-Tryptophan. L-Serine + Indole <=> L-Tryptophan + H2O (R00674, EC 4.2.1.20). Catalysed by tryptophan synthase alpha chain: DN752_18575; tryptophan synthase beta chain: trpB.
- L-Arginine <=> Urea + L-Ornithine. L-Arginine + H2O <=> L-Ornithine + Urea (R00551, EC 3.5.3.1). Catalysed by arginase: DN752_18330.
- L-Arginine <=> L-Citrulline. L-Arginine + H2O <=> L-Citrulline + Ammonia (R00552, EC 3.5.3.6). Catalysed by arginine deiminase: DN752_07130.
- L-Arginine <=> Agmatine. L-Arginine <=> Agmatine + CO2 (R00566, EC 4.1.1.19). Catalysed by arginine decarboxylase: DN752_18365.
- Agmatine <=> Putrescine. Agmatine + H2O <=> Putrescine + Urea (R01157, EC 3.5.3.11). Catalysed by agmatinase: DN752_23805.
- Propanoyl-CoA <=> (S)-Methylmalonyl-CoA. ATP + Propanoyl-CoA + HCO3- <=> ADP + Orthophosphate + (S)-Methylmalonyl-CoA (R01859, EC 6.4.1.3). Catalysed by propionyl-CoA carboxylase beta subunit: DN752_07335.
- Prephenate <=> 3-(4-Hydroxyphenyl)pyruvate. Prephenate + NAD+ <=> 3-(4-Hydroxyphenyl)pyruvate + CO2 + NADH + H+ (R01728, EC 1.3.1.12). Catalysed by prephenate dehydrogenase: DN752_07175.
- Isocitrate <=> Oxalosuccinate. Isocitrate + NADP+ <=> Oxalosuccinate + NADPH + H+ (R01899, EC 1.1.1.42). Catalysed by isocitrate dehydrogenase: DN752_04010, DN752_15185.
- Oxalosuccinate <=> 2-Oxoglutarate. Oxalosuccinate <=> 2-Oxoglutarate + CO2 (R00268, EC 1.1.1.42). Catalysed by isocitrate dehydrogenase: DN752_04010, DN752_15185.
- (S)-Malate <=> Fumarate. (S)-Malate <=> Fumarate + H2O (R01082, EC 4.2.1.2). Catalysed by fumarate hydratase, class II: fumC (DN752_13055).
- D-Glucose 1-phosphate <=> alpha-D-Glucose 6-phosphate (R00959, EC 5.4.2.2). Catalysed by phosphoglucomutase: DN752_21620.
- alpha-D-Glucose 6-phosphate <=> beta-D-Glucose 6-phosphate (R02739, EC 5.3.1.9). Catalysed by glucose-6-phosphate isomerase: DN752_03820.
- beta-D-Glucose 6-phosphate <=> D-Glucono-1,5-lactone 6-phosphate. beta-D-Glucose 6-phosphate + NADP+ <=> D-Glucono-1,5-lactone 6-phosphate + NADPH + H+ (R02736, EC 1.1.1.363, 1.1.1.49). Catalysed by glucose-6-phosphate 1-dehydrogenase: zwf (DN752_20660).
- D-Glucono-1,5-lactone 6-phosphate <=> 6-Phospho-D-gluconate. D-Glucono-1,5-lactone 6-phosphate + H2O <=> 6-Phospho-D-gluconate (R02035, EC 3.1.1.31). Catalysed by 6-phosphogluconolactonase: pgl (DN752_20665); 6-phosphogluconolactonase: DN752_02000.
- 6-Phospho-D-gluconate <=> D-Ribulose 5-phosphate. 6-Phospho-D-gluconate + NADP+ <=> D-Ribulose 5-phosphate + CO2 + NADPH + H+ (R01528, EC 1.1.1.44). Catalysed by 6-phosphogluconate dehydrogenase: DN752_05550, DN752_08710, DN752_20655.
- 6-Phospho-D-gluconate <=> D-Ribulose 5-phosphate. 6-Phospho-D-gluconate + NAD+ <=> D-Ribulose 5-phosphate + CO2 + NADH + H+ (R10221, EC 1.1.1.343). Catalysed by 6-phosphogluconate dehydrogenase: DN752_05550, DN752_08710, DN752_20655.
- beta-D-Glucose 6-phosphate <=> D-Glucono-1,5-lactone 6-phosphate. beta-D-Glucose 6-phosphate + NAD+ <=> D-Glucono-1,5-lactone 6-phosphate + NADH + H+ (R10907, EC 1.1.1.363). Catalysed by glucose-6-phosphate 1-dehydrogenase: zwf.
- alpha-D-Glucose 6-phosphate <=> beta-D-Fructose 6-phosphate (R02740, EC 5.3.1.9). Catalysed by glucose-6-phosphate isomerase: DN752_03820.
- alpha-D-Glucose 6-phosphate <=> D-Fructose 6-phosphate (R13199, EC 5.3.1.9). Catalysed by glucose-6-phosphate isomerase: DN752_03820.
- D-Glucose 1-phosphate <=> D-Glucose 6-phosphate (R08639, EC 5.4.2.2). Catalysed by phosphoglucomutase: DN752_21620.
- D-Glucose 6-phosphate <=> D-Glucose. ATP + D-Glucose <=> ADP + D-Glucose 6-phosphate (R00299, EC 2.7.1.2). Catalysed by glucokinase: DN752_02955, DN752_23135.
- D-Glucono-1,5-lactone <=> D-Gluconic acid. D-Glucono-1,5-lactone + H2O <=> D-Gluconic acid (R01519, EC 3.1.1.17). Catalysed by gluconolactonase: DN752_02175, DN752_08135.
- D-Glucose 6-phosphate <=> D-Fructose 6-phosphate (R00771, EC 5.3.1.9). Catalysed by glucose-6-phosphate isomerase: DN752_03820.
- 1D-myo-Inositol 3-phosphate <=> myo-Inositol. 1D-myo-Inositol 3-phosphate + H2O <=> myo-Inositol + Orthophosphate (R01187, EC 3.1.3.25). Catalysed by myo-inositol-1(or 4)-monophosphatase: DN752_10450.
- myo-Inositol <=> 2,4,6/3,5-Pentahydroxycyclohexanone. myo-Inositol + NAD+ <=> 2,4,6/3,5-Pentahydroxycyclohexanone + NADH + H+ (R01183, EC 1.1.1.18). Catalysed by myo-inositol 2-dehydrogenase / D-chiro-inositol 1-dehydrogenase: DN752_23875.
- Starch <=> Maltose + Dextrin. Starch <=> Dextrin + Maltose (R02112, EC 3.2.1.1). Catalysed by alpha-amylase: DN752_20575; alpha-amylase: DN752_10105.
- Maltodextrin <=> Maltose. Maltodextrin + H2O <=> Maltose (R11262, EC 3.2.1.1). Catalysed by alpha-amylase: DN752_20575; alpha-amylase: DN752_10105.
- L-Homoserine <=> O-Succinyl-L-homoserine. Succinyl-CoA + L-Homoserine <=> CoA + O-Succinyl-L-homoserine (R01777, EC 2.3.1.46). Catalysed by homoserine O-acetyltransferase/O-succinyltransferase: metX (DN752_01735).
- O-Succinyl-L-homoserine <=> Succinate + L-Cystathionine. O-Succinyl-L-homoserine + L-Cysteine <=> L-Cystathionine + Succinate (R03260, EC 2.5.1.48). Catalysed by cystathionine gamma-synthase: DN752_14645.
- Succinate <=> Succinyl-CoA. ATP + Succinate + CoA <=> ADP + Orthophosphate + Succinyl-CoA (R00405, EC 6.2.1.5). Catalysed by succinyl-CoA synthetase alpha subunit: DN752_06645; succinyl-CoA synthetase beta subunit: DN752_21190.
- Succinate <=> Fumarate. Quinone + Succinate <=> Hydroquinone + Fumarate (R02164, EC 1.3.5.1). Catalysed by succinate dehydrogenase flavoprotein subunit: DN752_20320; succinate dehydrogenase iron-sulfur subunit: DN752_20325; succinate dehydrogenase cytochrome b subunit: DN752_20315.
- L-Threonine <=> 2-Oxobutanoate. L-Threonine <=> 2-Oxobutanoate + Ammonia (R00996, EC 4.3.1.19). Catalysed by threonine dehydratase: DN752_01570, DN752_11955.
- (3R,2'S)-Myxol 2'-alpha-L-fucoside <=> (3S,2'S)-4-Ketomyxol 2'-alpha-L-fucoside. (3R,2'S)-Myxol 2'-alpha-L-fucoside + 2 Reduced acceptor + 2 Oxygen <=> (3S,2'S)-4-Ketomyxol 2'-alpha-L-fucoside + 2 Acceptor + 3 H2O (R07557, EC 1.14.99.64). Catalysed by beta-carotene/zeaxanthin 4-ketolase: DN752_10555.
- Links Echinenone and 3'-Hydroxyechinenone. Echinenone + 2 Reduced ferredoxin + H+ + Oxygen <=> 3'-Hydroxyechinenone + 2 Oxidized ferredoxin + H2O (R07561, EC 1.14.15.24). Catalysed by beta-carotene 3-hydroxylase: DN752_12530.
- Links 3'-Hydroxyechinenone and Phoenicoxanthin. 3'-Hydroxyechinenone + 2 Reduced acceptor + 2 Oxygen <=> Phoenicoxanthin + 2 Acceptor + 3 H2O (R07566, EC 1.14.99.64). Catalysed by beta-carotene/zeaxanthin 4-ketolase: DN752_10555.
- Links 3'-Hydroxyechinenone and Adonixanthin. 3'-Hydroxyechinenone + 2 Reduced ferredoxin + H+ + Oxygen <=> Adonixanthin + 2 Oxidized ferredoxin + H2O (R07569, EC 1.14.15.24). Catalysed by beta-carotene 3-hydroxylase: DN752_12530.
- Adonixanthin <=> Astaxanthin. Adonixanthin + 2 Reduced acceptor + 2 Oxygen <=> Astaxanthin + 2 Acceptor + 3 H2O (R07573, EC 1.14.99.64). Catalysed by beta-carotene/zeaxanthin 4-ketolase: DN752_10555.
- Echinenone <=> 3-Hydroxyechinenone. Echinenone + 2 Reduced ferredoxin + H+ + Oxygen <=> 3-Hydroxyechinenone + 2 Oxidized ferredoxin + H2O (R07562, EC 1.14.15.24). Catalysed by beta-carotene 3-hydroxylase: DN752_12530.
- 3-Hydroxyechinenone <=> Phoenicoxanthin. 3-Hydroxyechinenone + 2 Reduced acceptor + 2 Oxygen <=> Phoenicoxanthin + 2 Acceptor + 3 H2O (R07567, EC 1.14.99.63). Catalysed by beta-carotene/zeaxanthin 4-ketolase: DN752_10555.
- 3-Hydroxyechinenone <=> Adonixanthin. 3-Hydroxyechinenone + 2 Reduced ferredoxin + H+ + Oxygen <=> Adonixanthin + 2 Oxidized ferredoxin + H2O (R07570, EC 1.14.15.24). Catalysed by beta-carotene 3-hydroxylase: DN752_12530.
- Zeaxanthin <=> Adonixanthin. Zeaxanthin + 2 Reduced acceptor + 2 Oxygen <=> Adonixanthin + 2 Acceptor + 3 H2O (R07571, EC 1.14.99.64). Catalysed by beta-carotene/zeaxanthin 4-ketolase: DN752_10555.
- Links beta-Cryptoxanthin and 3'-Hydroxyechinenone. beta-Cryptoxanthin + 2 Reduced acceptor + 2 Oxygen <=> 3'-Hydroxyechinenone + 2 Acceptor + 3 H2O (R07564, EC 1.14.99.63). Catalysed by beta-carotene/zeaxanthin 4-ketolase: DN752_10555.
- beta-Cryptoxanthin <=> 3-Hydroxyechinenone. beta-Cryptoxanthin + 2 Reduced acceptor + 2 Oxygen <=> 3-Hydroxyechinenone + 2 Acceptor + 3 H2O (R07565, EC 1.14.99.64). Catalysed by beta-carotene/zeaxanthin 4-ketolase: DN752_10555.
- Penicillin <=> 6-Aminopenicillanate. Penicillin + H2O <=> Carboxylate + 6-Aminopenicillanate (R02170, EC 3.5.1.11). Catalysed by penicillin G amidase: DN752_05700.
- Fe-coproporphyrin III <=> Coproporphyrin III. Fe-coproporphyrin III + 2 H+ <=> Coproporphyrin III + Fe2+ (R11329, EC 4.99.1.9). Catalysed by protoporphyrin/coproporphyrin ferrochelatase: DN752_09575.
- Aminofructose 6-phosphate <=> Iminoerythrose 4-phosphate. Aminofructose 6-phosphate + D-Ribose 5-phosphate <=> Iminoerythrose 4-phosphate + Sedoheptulose 7-phosphate (R06590, EC 2.2.1.1). Catalysed by transketolase: DN752_21285, DN752_21290.
- AMP <=> ADP. ATP + AMP <=> 2 ADP (R00127, EC 2.7.4.3). Catalysed by adenylate kinase: DN752_09320.
- IMP <=> 1-(5'-Phosphoribosyl)-5-formamido-4-imidazolecarboxamide. IMP + H2O <=> 1-(5'-Phosphoribosyl)-5-formamido-4-imidazolecarboxamide (R01127, EC 3.5.4.10). Catalysed by phosphoribosylaminoimidazolecarboxamide formyltransferase / IMP cyclohydrolase: DN752_11290.
- IMP <=> Xanthosine 5'-phosphate. IMP + NAD+ + H2O <=> Xanthosine 5'-phosphate + NADH + H+ (R01130, EC 1.1.1.205). Catalysed by IMP dehydrogenase: DN752_12930.
- Xanthosine 5'-phosphate <=> Xanthine. Xanthosine 5'-phosphate + Diphosphate <=> Xanthine + 5-Phospho-alpha-D-ribose 1-diphosphate (R02142, EC 2.4.2.8). Catalysed by hypoxanthine phosphoribosyltransferase: hpt (DN752_09325).
- Xanthosine 5'-phosphate <=> Xanthosine. Xanthosine 5'-phosphate + H2O <=> Xanthosine + Orthophosphate (R02719, EC 3.1.3.5). Catalysed by 5'/3'-nucleotidase: surE (DN752_18835), DN752_23930.
- Xanthosine <=> Xanthine. Xanthosine + Orthophosphate <=> Xanthine + alpha-D-Ribose 1-phosphate (R02297, EC 2.4.2.1). Catalysed by purine-nucleoside phosphorylase: DN752_08040.
- L-Asparagine <=> L-Aspartate. L-Asparagine + H2O <=> L-Aspartate + Ammonia (R00485, EC 3.5.1.1). Catalysed by L-asparaginase: DN752_06955; L-asparaginase / beta-aspartyl-peptidase: DN752_09925.
- Sulfate <=> Adenylyl sulfate. ATP + Sulfate <=> Diphosphate + Adenylyl sulfate (R00529, EC 2.7.7.4). Catalysed by sulfate adenylyltransferase subunit 1: DN752_10705; sulfate adenylyltransferase subunit 2: DN752_10700.
- L-Asparagine <=> L-Aspartate. ATP + L-Aspartate + L-Glutamine + H2O <=> AMP + Diphosphate + L-Asparagine + L-Glutamate (R00578, EC 6.3.5.4). Catalysed by asparagine synthase (glutamine-hydrolysing): asnB (DN752_12470).
- N-Acetylornithine <=> L-Ornithine. N-Acetylornithine + H2O <=> Acetate + L-Ornithine (R00669, EC 3.5.1.16). Catalysed by acetylornithine deacetylase: DN752_02605.
- Ethanol <=> Acetaldehyde. Ethanol + NADP+ <=> Acetaldehyde + NADPH + H+ (R00746, EC 1.1.1.2). Catalysed by alcohol dehydrogenase (NADP+): DN752_00195.
- Ethanol <=> Acetaldehyde. Ethanol + NAD+ <=> Acetaldehyde + NADH + H+ (R00754, EC 1.1.1.1). Catalysed by S-(hydroxymethyl)glutathione dehydrogenase / alcohol dehydrogenase: DN752_05285.
- 5-Phosphoribosylamine <=> 5-Phospho-alpha-D-ribose 1-diphosphate. 5-Phosphoribosylamine + Diphosphate + L-Glutamate <=> L-Glutamine + 5-Phospho-alpha-D-ribose 1-diphosphate + H2O (R01072, EC 2.4.2.14). Catalysed by amidophosphoribosyltransferase: DN752_06400.
- L-Leucine <=> 4-Methyl-2-oxopentanoate. L-Leucine + H2O + NAD+ <=> 4-Methyl-2-oxopentanoate + Ammonia + NADH + H+ (R01088, EC 1.4.1.9). Catalysed by leucine dehydrogenase: DN752_14755.
- L-Leucine <=> 4-Methyl-2-oxopentanoate. L-Leucine + 2-Oxoglutarate <=> 4-Methyl-2-oxopentanoate + L-Glutamate (R01090, EC 2.6.1.42). Catalysed by branched-chain amino acid aminotransferase: DN752_06615, DN752_14045, DN752_16655.
- alpha-D-Glucose <=> beta-D-Glucose (R01602, EC 5.1.3.3). Catalysed by aldose 1-epimerase: DN752_04935, DN752_08885, DN752_09840.
- beta-D-Glucose <=> beta-D-Glucose 6-phosphate. ATP + beta-D-Glucose <=> ADP + beta-D-Glucose 6-phosphate (R01600, EC 2.7.1.2). Catalysed by glucokinase: DN752_02955, DN752_23135.
- beta-D-Glucose <=> beta-D-Glucose 6-phosphate. Polyphosphate + beta-D-Glucose <=> Polyphosphate + beta-D-Glucose 6-phosphate (R02187, EC 2.7.1.63). Catalysed by polyphosphate glucokinase: DN752_15520.
- alpha-D-Glucose <=> alpha-D-Glucose 6-phosphate. ATP + alpha-D-Glucose <=> ADP + alpha-D-Glucose 6-phosphate (R01786, EC 2.7.1.2). Catalysed by glucokinase: DN752_02955, DN752_23135.
- (S)-3-Hydroxybutanoyl-CoA <=> Acetoacetyl-CoA. (S)-3-Hydroxybutanoyl-CoA + NAD+ <=> Acetoacetyl-CoA + NADH + H+ (R01975, EC 1.1.1.35). Catalysed by 3-hydroxyacyl-CoA dehydrogenase: DN752_09105.
- alpha-D-Glucose <=> alpha-D-Glucose 6-phosphate. Polyphosphate + alpha-D-Glucose <=> Polyphosphate + alpha-D-Glucose 6-phosphate (R02189, EC 2.7.1.63). Catalysed by polyphosphate glucokinase: DN752_15520.
- N-Acetylornithine <=> N-Acetyl-L-glutamate 5-semialdehyde. N-Acetylornithine + 2-Oxoglutarate <=> N-Acetyl-L-glutamate 5-semialdehyde + L-Glutamate (R02283, EC 2.6.1.11). Catalysed by acetylornithine/N-succinyldiaminopimelate aminotransferase: DN752_02590.
- Prunasin <=> Mandelonitrile. Prunasin + H2O <=> Mandelonitrile + D-Glucose (R02558, EC 3.2.1.21). Catalysed by beta-glucosidase: DN752_18040, DN752_18470, DN752_23390, DN752_23415.
- (R,R)-Butane-2,3-diol <=> (R)-Acetoin. (R,R)-Butane-2,3-diol + NAD+ <=> (R)-Acetoin + NADH + H+ (R02946, EC 1.1.1.4). Catalysed by (R,R)-butanediol dehydrogenase / meso-butanediol dehydrogenase / diacetyl reductase: DN752_04955.
- Prunasin <=> Amygdalin. Prunasin + D-Glucose <=> Amygdalin + H2O (R02985, EC 3.2.1.21). Catalysed by beta-glucosidase: DN752_18040, DN752_18470, DN752_23390, DN752_23415.
- (S)-3-Hydroxybutanoyl-CoA <=> Crotonoyl-CoA. (S)-3-Hydroxybutanoyl-CoA <=> Crotonoyl-CoA + H2O (R03026, EC 4.2.1.150). Catalysed by short-chain-enoyl-CoA hydratase: DN752_04015.
- 5-Phosphoribosylamine <=> 5'-Phosphoribosylglycinamide. ATP + 5-Phosphoribosylamine + Glycine <=> ADP + Orthophosphate + 5'-Phosphoribosylglycinamide (R04144, EC 6.3.4.13). Catalysed by phosphoribosylamine---glycine ligase: DN752_07375.
- 5'-Phosphoribosylglycinamide <=> 5'-Phosphoribosyl-N-formylglycinamide. 10-Formyltetrahydrofolate + 5'-Phosphoribosylglycinamide <=> Tetrahydrofolate + 5'-Phosphoribosyl-N-formylglycinamide (R04325, EC 2.1.2.2). Catalysed by phosphoribosylglycinamide formyltransferase 1: purN (DN752_11295).
- 5'-Phosphoribosyl-N-formylglycinamide <=> 2-(Formamido)-N1-(5'-phosphoribosyl)acetamidine. ATP + 5'-Phosphoribosyl-N-formylglycinamide + L-Glutamine + H2O <=> ADP + Orthophosphate + 2-(Formamido)-N1-(5'-phosphoribosyl)acetamidine + L-Glutamate (R04463, EC 6.3.5.3). Catalysed by phosphoribosylformylglycinamidine synthase: DN752_05750.
- 2-(Formamido)-N1-(5'-phosphoribosyl)acetamidine <=> Aminoimidazole ribotide. ATP + 2-(Formamido)-N1-(5'-phosphoribosyl)acetamidine <=> ADP + Orthophosphate + Aminoimidazole ribotide (R04208, EC 6.3.3.1). Catalysed by phosphoribosylformylglycinamidine cyclo-ligase: DN752_10005.
- Aminoimidazole ribotide <=> 5-Carboxyamino-1-(5-phospho-D-ribosyl)imidazole. ATP + Aminoimidazole ribotide + HCO3- <=> ADP + Orthophosphate + 5-Carboxyamino-1-(5-phospho-D-ribosyl)imidazole (R07404, EC 6.3.4.18). Catalysed by 5-(carboxyamino)imidazole ribonucleotide synthase: DN752_11425.
- 5-Carboxyamino-1-(5-phospho-D-ribosyl)imidazole <=> 1-(5-Phospho-D-ribosyl)-5-amino-4-imidazolecarboxylate (R07405, EC 5.4.99.18). Catalysed by 5-(carboxyamino)imidazole ribonucleotide mutase: purE (DN752_11420).
- 1-(5-Phospho-D-ribosyl)-5-amino-4-imidazolecarboxylate <=> 1-(5'-Phosphoribosyl)-5-amino-4-(N-succinocarboxamide)-imidazole. ATP + 1-(5-Phospho-D-ribosyl)-5-amino-4-imidazolecarboxylate + L-Aspartate <=> ADP + Orthophosphate + 1-(5'-Phosphoribosyl)-5-amino-4-(N-succinocarboxamide)-imidazole (R04591, EC 6.3.2.6). Catalysed by phosphoribosylaminoimidazole-succinocarboxamide synthase: DN752_01885.
- 1-(5'-Phosphoribosyl)-5-amino-4-(N-succinocarboxamide)-imidazole <=> 1-(5'-Phosphoribosyl)-5-amino-4-imidazolecarboxamide. 1-(5'-Phosphoribosyl)-5-amino-4-(N-succinocarboxamide)-imidazole <=> Fumarate + 1-(5'-Phosphoribosyl)-5-amino-4-imidazolecarboxamide (R04559, EC 4.3.2.2). Catalysed by adenylosuccinate lyase: DN752_08355.
- 1-(5'-Phosphoribosyl)-5-amino-4-imidazolecarboxamide <=> 1-(5'-Phosphoribosyl)-5-formamido-4-imidazolecarboxamide. 10-Formyltetrahydrofolate + 1-(5'-Phosphoribosyl)-5-amino-4-imidazolecarboxamide <=> Tetrahydrofolate + 1-(5'-Phosphoribosyl)-5-formamido-4-imidazolecarboxamide (R04560, EC 2.1.2.3). Catalysed by phosphoribosylaminoimidazolecarboxamide formyltransferase / IMP cyclohydrolase: DN752_11290.
- (2S,3S)-3-Hydroxy-2-methylbutanoyl-CoA <=> 2-Methylacetoacetyl-CoA. (2S,3S)-3-Hydroxy-2-methylbutanoyl-CoA + NAD+ <=> 2-Methylacetoacetyl-CoA + NADH + H+ (R04203, EC 1.1.1.35). Catalysed by 3-hydroxyacyl-CoA dehydrogenase: DN752_09105.
- 2-Octaprenyl-6-methoxy-1,4-benzoquinone <=> 2-Octaprenyl-3-methyl-6-methoxy-1,4-benzoquinone. 2-Octaprenyl-6-methoxy-1,4-benzoquinone + S-Adenosyl-L-methionine <=> 2-Octaprenyl-3-methyl-6-methoxy-1,4-benzoquinone + S-Adenosyl-L-homocysteine (R04990). Catalysed by demethylmenaquinone methyltransferase / 2-methoxy-6-polyprenyl-1,4-benzoquinol methylase: DN752_15105.
- meso-2,3-Butanediol <=> (S)-Acetoin. meso-2,3-Butanediol + NAD+ <=> (S)-Acetoin + NADH + H+ (R10504, EC 1.1.1.-). Catalysed by (R,R)-butanediol dehydrogenase / meso-butanediol dehydrogenase / diacetyl reductase: DN752_04955.
- D-Fructose <=> D-Fructose 6-phosphate. ATP + D-Fructose <=> ADP + D-Fructose 6-phosphate (R00760, EC 2.7.1.4). Catalysed by fructokinase: DN752_20360, DN752_22935.
- Sucrose <=> D-Fructose. Sucrose + H2O <=> D-Fructose + D-Glucose (R00801, EC 3.2.1.20). Catalysed by alpha-glucosidase: DN752_13825, DN752_20545, DN752_22940.
- UDP-glucose <=> alpha,alpha'-Trehalose 6-phosphate. UDP-glucose + alpha-D-Glucose 6-phosphate <=> UDP + alpha,alpha'-Trehalose 6-phosphate (R02737, EC 2.4.1.15). Catalysed by trehalose 6-phosphate synthase/phosphatase: DN752_15780.
- alpha,alpha'-Trehalose 6-phosphate <=> alpha,alpha-Trehalose. alpha,alpha'-Trehalose 6-phosphate + H2O <=> alpha,alpha-Trehalose + Orthophosphate (R02778, EC 3.1.3.12). Catalysed by trehalose 6-phosphate synthase/phosphatase: DN752_15780.
- (S)-3-Methyl-2-oxopentanoic acid + Enzyme N6-(lipoyl)lysine <=> [Dihydrolipoyllysine-residue (2-methylpropanoyl)transferase] S-(2-methylbutanoyl)dihydrolipoyllysine + CO2 (R04225, EC 1.2.4.4). Catalysed by 2-oxoisovalerate dehydrogenase E1 component: DN752_14725.
- Prephytoene diphosphate <=> all-trans-Phytoene + Diphosphate (R07270, EC 2.5.1.32). Catalysed by 15-cis-phytoene synthase: DN752_10570.
- Enzyme N6-(dihydrolipoyl)lysine + NAD+ <=> Enzyme N6-(lipoyl)lysine + NADH + H+ (R07618, EC 1.8.1.4). Catalysed by dihydrolipoyl dehydrogenase: lpdA.

Other genes on the map
- DN752_22800: pyruvate, phosphate dikinase [K01006; EC 2.7.9.1]
- DN752_02070: RNA-binding protein [K21162]
- DN752_05225: hypothetical protein [K21162]

Modules complete in this genome
- Lysine biosynthesis, DAP aminotransferase pathway, aspartate => lysine (M00527)
- Valine/isoleucine biosynthesis, pyruvate => valine / 2-oxobutanoate => isoleucine (M00019)
- Tryptophan biosynthesis, chorismate => tryptophan (M00023)
- Histidine biosynthesis, PRPP => histidine (M00026)
- Pantothenate biosynthesis, valine/L-aspartate => pantothenate (M00119)
- Threonine biosynthesis, aspartate => homoserine => threonine (M00018)
- Heme biosynthesis, plants and bacteria, glutamate => heme (M00121)
- Lycopene biosynthesis, geranylgeranyl-PP => lycopene (M00097)
- Leucine biosynthesis, 2-oxoisovalerate => 2-oxoisocaproate (M00432)
- dTDP-L-Rha biosynthesis, Glc-1P => dTDP-L-Rha (M00793)
- Astaxanthin biosynthesis, beta-carotene => astaxanthin (M01044)
